Path2Models BMID000000140294: Nitrotoluene degradation
Organism: Rhodomicrobium vannielii (strain ATCC 17100 / ATH 3.1.1 / DSM 162 / LMG 4299)
2 reactions and 4 genes.
The model assigns no subsystems; reactions are grouped by the KEGG pathway of their KEGG reaction, so a group may be only a fragment of its pathway. Arrows are two-way because the pipeline did not curate directions.

reaction | equation | compartment | EC | gene rule | PMID
MNXR17779_i: R08035 | 2,4,6-triaminotoluene <-> 2,4-Diamino-6-hydroxylaminotoluene | intracellular | 1.8.99.3 | Rvan_0599 or Rvan_0600 | -
MNXR17778_i: R08034 | 2,4-Diamino-6-nitrotoluene <-> 2,4-Diamino-6-hydroxylaminotoluene | intracellular | 1.12.7.2, 1.12.99.6, 1.2.7.1, 1.2.7.4, 1.2.99.2, 2.1.1.245 | Rvan_0964 or Rvan_0965 | -